227945.7 (emmamglass/ProbioticsAndWomensHealth): Vitamin B6 metabolism
Organism: Lactobacillus ultunensis
9 reactions and 4 genes.
The model file names no subsystems; reactions are grouped by the subsystem or pathway that their identifiers have in BiGG, VMH, KEGG or MetaCyc, so a group may be only a fragment of its pathway.
The model names genes by KEGG entries, such as lai:LAC30SC_06785. These are probably homologs, not this organism's own genes.

1. O-Phospho-4-hydroxy-L-threonine phospho-lyase (adding water), EC 4.2.3.1
   4-(Phosphonooxy)-threonine + H2O => 4-Hydroxy-L-threonine + Phosphate  (cytosol)
   Genes: lai:LAC30SC_06785

2. PYRIDOXINE-4-DEHYDROGENASE-RXN, EC 1.1.1.65
   Pyridoxol + NADP <=> Pyridoxal + NADPH + H+  (cytosol)
   Genes: bur:Bcep18194_B2855

3. Rxnbwi-11.D, EC 2.7.1.35
   ATP + Pyridoxal <=> ADP + Pyridoxal phosphate + H+  (cytosol)
   Genes: lam:LA2_05275

4. Pyridoxine:oxygen oxidoreductase (deaminating), EC 1.1.3.12, 1.4.3.5
   O2 + Pyridoxol => H2O2 + Pyridoxal  (cytosol)
   Genes: aui:APT62_02020

5. Pyridoxamine:oxygen oxidoreductase (deaminating), EC 1.4.3.5
   PM + H2O + O2 => NH3 + H2O2 + Pyridoxal  (cytosol)
   Genes: aui:APT62_02020

6. 2.7.1.35 (Plastidal), EC 2.7.1.-
   ATP + Pyridoxol <=> ADP + H+ + Pyridoxine phosphate  (cytosol)
   Genes: lam:LA2_05275

7. 1.4.3.5 (Plastidal)
   Pyridoxine phosphate + O2 => Pyridoxal phosphate + H2O2  (cytosol)
   Genes: aui:APT62_02020

8. 2.7.1.35 (Plastidal)
   ATP + PM <=> ADP + H+ + Pyridoxamine phosphate  (cytosol)
   Genes: lam:LA2_05275

9. 1.4.3.5 (Plastidal)
   Pyridoxamine phosphate + H2O + O2 => NH3 + Pyridoxal phosphate + H2O2  (cytosol)
   Genes: aui:APT62_02020